AGORA2 Lachnoclostridium nov ERR1022430, a genome-scale metabolic model of Lachnoclostridium nov ERR1022430: subsystems with one or two reactions
Reactions are grouped by the subsystem they have in other AGORA2 strains.

- 4-nitrophenyl phosphate(2-) + Water -> proton + hydrogenphosphate + 4-Hydroxynitrobenzene, p-Nitrophenol in the cytoplasm. 4-Nitrophenyl phosphate phosphohydrolase (EC 3.1.3.1, 3.1.3.2, 3.1.3.41), encoded by ERR1022430.contigs.RAST.CDS.4606.
Subsystem: Aminobenzoate degradation

- acyl carrier protein + Acetyl-CoA <-> Acetyl-ACP + Coenzyme A in the cytoplasm. Acetyl Coenzyme A Acp Transacylase (EC 2.3.1.38), encoded by ERR1022430.contigs.RAST.CDS.3427 and ERR1022430.contigs.RAST.CDS.3432.
- acyl carrier protein + Malonyl-CoA <-> Coenzyme A + Malonyl-[acyl-carrier protein] in the cytoplasm. Malonyl Coenzyme A-Acp Transacylase (EC 2.3.1.85), encoded by ERR1022430.contigs.RAST.CDS.3430 or ERR1022430.contigs.RAST.CDS.6512.
Subsystem: Fatty acid oxidation

- L-cysteinylglycine + Water -> L-cysteine + Glycine in the cytoplasm. Alanyl Aminopeptidase (Cys-Gly) (EC 3.4.11.1, 3.4.11.2, 3.4.11.23, 3.4.13.-, 3.4.13.18), encoded by ERR1022430.contigs.RAST.CDS.2072 or ERR1022430.contigs.RAST.CDS.838 or ERR1022430.contigs.RAST.CDS.3498 or ERR1022430.contigs.RAST.CDS.4725 or ERR1022430.contigs.RAST.CDS.3354 or ERR1022430.contigs.RAST.CDS.4537 or ERR1022430.contigs.RAST.CDS.788 or ERR1022430.contigs.RAST.CDS.789.
- L-cysteinylglycine + L-glutamate -> Reduced glutathione + Water in the cytoplasm. Gamma-glutamyltransferase (EC 2.3.2.2), no gene assigned.
Subsystem: Glutathione metabolism

- beta-alanine + Pyruvate <-> L-alanine + 3-oxopropanoate in the cytoplasm. B-alanine-pyruvate aminotransferase (EC 2.6.1.18), encoded by ERR1022430.contigs.RAST.CDS.2174.
Subsystem: Beta-alanine metabolism

- Holocarboxylase (biotin covalent bound to Lys residue of apoC) + ATP + Bicarbonate -> ADP + Carboxybiotin-carboxyl-carrier protein + proton + hydrogenphosphate in the cytoplasm. biotin-carboxyl-carrier-protein:carbon-dioxide ligase (ADP-forming), encoded by ERR1022430.contigs.RAST.CDS.3433 and unknown gene and ERR1022430.contigs.RAST.CDS.3435 and ERR1022430.contigs.RAST.CDS.4660.
Subsystem: Biotin metabolism

- 2-Carboxy-2,5-dihydro-5-oxofuran-2-acetate + proton -> 5-Oxo-4,5-dihydrofuran-2-acetate + Carbon dioxide in the cytoplasm. 4-carboxymuconolactone decarboxylase (EC 4.1.1.44), encoded by ERR1022430.contigs.RAST.CDS.5658 or ERR1022430.contigs.RAST.CDS.5657.
Subsystem: Benzoate degradation

- dTTP + D-Glucose 1-phosphate + proton -> dTDP-glucose(2-) + Diphosphate in the cytoplasm. Glucose-1-Phosphate Thymidylyltransferase (EC 2.7.7.24), encoded by ERR1022430.contigs.RAST.CDS.3222.
- dTDP-glucose(2-) -> dTDP-4-dehydro-6-deoxy-alpha-D-glucose(2-) + Water in the cytoplasm. DTDPglucose 4, 6-Dehydratase (EC 4.2.1.46), encoded by ERR1022430.contigs.RAST.CDS.3221.
Subsystem: Nucleotide sugar metabolism

- ATP + L-glutamate + tRNA (Glu) -> AMP + L-Glutamyl-tRNA(Glu) + Diphosphate in the cytoplasm. Glutamyl-tRNA synthetase (EC 6.1.1.17), encoded by ERR1022430.contigs.RAST.CDS.5316.
Subsystem: tRNA Charging

- Carbon dioxide + Water <-> proton + Bicarbonate in the cytoplasm. Carboxylic Acid Dissociation (EC 4.2.1.1), encoded by ERR1022430.contigs.RAST.CDS.4847.
Subsystem: Miscellaneous

- Water + Isochorismate -> 2,3-Dihydro-2,3-dihydroxybenzoate + Pyruvate in the cytoplasm. isochorismatase (EC 3.3.2.1), encoded by ERR1022430.contigs.RAST.CDS.3942 or ERR1022430.contigs.RAST.CDS.4836.
Subsystem: Biosynthesis of siderophore group nonribosomal peptides

- myo-inositol + Nicotinamide adenine dinucleotide -> 2-Inosose + proton + Nicotinamide adenine dinucleotide - reduced in the cytoplasm. inositol 2 dehydrogenase (EC 1.1.1.18), encoded by ERR1022430.contigs.RAST.CDS.471 or ERR1022430.contigs.RAST.CDS.1914 or ERR1022430.contigs.RAST.CDS.4452 or ERR1022430.contigs.RAST.CDS.2199.
Subsystem: Inositol phosphate metabolism

- Isopentenyl diphosphate <-> Dimethylallyl diphosphate in the cytoplasm. Isopentenyl-Diphosphate D-Isomerase (EC 5.3.3.2), encoded by ERR1022430.contigs.RAST.CDS.749.
Subsystem: Squalene and cholesterol synthesis

- Malonate + proton -> Acetate + Carbon dioxide in the cytoplasm. Malonate decarboxylase (EC 4.1.1.89), encoded by unknown genes and ERR1022430.contigs.RAST.CDS.1714.
- Water + Peptide-L-methionine + Oxidized thioredoxin <-> Peptide-L-methionine (R)-S-oxide + Reduced thioredoxin in the cytoplasm. Peptide-methionine thioredoxin-disulfide S-oxidoreductase, encoded by ERR1022430.contigs.RAST.CDS.2318.
Subsystem: Others

- Water + Diphosphate -> proton + 2 hydrogenphosphate in the cytoplasm. Inorganic Diphosphatase (EC 3.6.1.1), encoded by ERR1022430.contigs.RAST.CDS.3488.
Subsystem: Oxidative phosphorylation

- ATP + Lipoate <-> lipoyl-AMP(1-) + Diphosphate in the cytoplasm. RE1944 (EC 2.3.1.65), encoded by ERR1022430.contigs.RAST.CDS.562.
Subsystem: Lipoate metabolism

- ATP + Water + Selenide -> AMP + hydrogenphosphate + Selenophosphate in the cytoplasm. Selenophosphate Synthase (EC 2.7.9.3), encoded by ERR1022430.contigs.RAST.CDS.1303.
Subsystem: Selenoamino acid metabolism

- proton + Nicotinamide adenine dinucleotide phosphate - reduced + Oxidized thioredoxin <-> Nicotinamide adenine dinucleotide phosphate + Reduced thioredoxin in the cytoplasm. Thioredoxin reductase (EC 1.8.1.9), encoded by ERR1022430.contigs.RAST.CDS.923 or ERR1022430.contigs.RAST.CDS.5134 or ERR1022430.contigs.RAST.CDS.3049 or ERR1022430.contigs.RAST.CDS.4383.
Subsystem: Sulfur metabolism